A KEGG organism pathway
Organism: Francisella tularensis subsp. holarctica VT68 (Prokaryotes > Bacteria > other Gammaproteobacteria > Francisella)
Genes are placed on KEGG's reference pathway by orthology. The organism may not use every step.

Reaction sequence 1 (genes listed for only part of it):
1. UDP-N-acetyl-alpha-D-glucosamine => UDP-3-O-(3-hydroxytetradecanoyl)-N-acetylglucosamine. (3R)-3-Hydroxytetradecanoyl-[acyl-carrier protein] + UDP-N-acetyl-alpha-D-glucosamine <=> Acyl-carrier protein + UDP-3-O-(3-hydroxytetradecanoyl)-N-acetylglucosamine (R04567, EC 2.3.1.129). Catalysed by UDP-N-acetylglucosamine acyltransferase: lpxA (CH67_849).
2. UDP-3-O-(3-hydroxytetradecanoyl)-N-acetylglucosamine => UDP-3-O-(3-hydroxytetradecanoyl)-D-glucosamine. UDP-3-O-(3-hydroxytetradecanoyl)-N-acetylglucosamine + H2O <=> UDP-3-O-(3-hydroxytetradecanoyl)-D-glucosamine + Acetate (R04587, EC 3.5.1.108). Catalysed by UDP-3-O-[3-hydroxymyristoyl] N-acetylglucosamine deacetylase: lpxC (CH67_178).
3. UDP-3-O-(3-hydroxytetradecanoyl)-D-glucosamine => UDP-2,3-bis(3-hydroxytetradecanoyl)glucosamine. UDP-3-O-(3-hydroxytetradecanoyl)-D-glucosamine + (3R)-3-Hydroxytetradecanoyl-[acyl-carrier protein] <=> UDP-2,3-bis(3-hydroxytetradecanoyl)glucosamine + Acyl-carrier protein (R04550, EC 2.3.1.191). Catalysed by UDP-3-O-[3-hydroxymyristoyl] glucosamine N-acyltransferase: lpxD (CH67_847), lpxD (CH67_472).
4. UDP-2,3-bis(3-hydroxytetradecanoyl)glucosamine => Lipid X. UDP-2,3-bis(3-hydroxytetradecanoyl)glucosamine + H2O <=> UMP + Lipid X (R04549, EC 3.6.1.54). Catalysed by UDP-2,3-diacylglucosamine hydrolase: lpxH (CH67_812).
5. UDP-2,3-bis(3-hydroxytetradecanoyl)glucosamine + Lipid X => Lipid A disaccharide. UDP-2,3-bis(3-hydroxytetradecanoyl)glucosamine + Lipid X <=> UDP + Lipid A disaccharide (R04606, EC 2.4.1.182). Catalysed by lipid-A-disaccharide synthase: lpxB (CH67_850).
6. Lipid A disaccharide => 2,3,2'3'-Tetrakis(3-hydroxytetradecanoyl)-D-glucosaminyl-1,6-beta-D-glucosamine 1,4'-bisphosphate. ATP + Lipid A disaccharide <=> ADP + 2,3,2'3'-Tetrakis(3-hydroxytetradecanoyl)-D-glucosaminyl-1,6-beta-D-glucosamine 1,4'-bisphosphate (R04657, EC 2.7.1.130). Catalysed by tetraacyldisaccharide 4'-kinase: lpxK (CH67_2073).
7. 2,3,2'3'-Tetrakis(3-hydroxytetradecanoyl)-D-glucosaminyl-1,6-beta-D-glucosamine 1,4'-bisphosphate => 3-Deoxy-D-manno-octulosonyl-lipid IV(A). 2,3,2'3'-Tetrakis(3-hydroxytetradecanoyl)-D-glucosaminyl-1,6-beta-D-glucosamine 1,4'-bisphosphate + CMP-3-deoxy-D-manno-octulosonate <=> 3-Deoxy-D-manno-octulosonyl-lipid IV(A) + CMP (R04658, EC 2.4.99.12). Catalysed by 3-deoxy-D-manno-octulosonic-acid transferase: CH67_858.
8. 3-Deoxy-D-manno-octulosonyl-lipid IV(A) => KDO2-lipid IVA. 3-Deoxy-D-manno-octulosonyl-lipid IV(A) + CMP-3-deoxy-D-manno-octulosonate <=> KDO2-lipid IVA + CMP (R05074, EC 2.4.99.13). Catalysed by 3-deoxy-D-manno-octulosonic-acid transferase: CH67_858.
9. KDO2-lipid IVA => Lauroyl-KDO2-lipid IV(A). Dodecanoyl-[acyl-carrier protein] + KDO2-lipid IVA <=> Lauroyl-KDO2-lipid IV(A) + Acyl-carrier protein (R05146, EC 2.3.1.241). Catalysed by Kdo2-lipid IVA lauroyltransferase/acyltransferase: CH67_443, CH67_444.
10. Lauroyl-KDO2-lipid IV(A) => KDO2-lipid A. Reaction R05075. No gene is listed for this step.

Further reactions:
* D-Arabinose 5-phosphate => 3-Deoxy-D-manno-octulosonate 8-phosphate. 3-Deoxy-D-manno-octulosonate 8-phosphate + Orthophosphate <=> Phosphoenolpyruvate + D-Arabinose 5-phosphate + H2O (R03254, EC 2.5.1.55). Catalysed by 2-dehydro-3-deoxyphosphooctonate aldolase (KDO 8-P synthase): kdsA (CH67_1933).
* 3-Deoxy-D-manno-octulosonate 8-phosphate => 3-Deoxy-D-manno-octulosonate. 3-Deoxy-D-manno-octulosonate 8-phosphate + H2O <=> 3-Deoxy-D-manno-octulosonate + Orthophosphate (R03350, EC 3.1.3.45). Catalysed by 3-deoxy-D-manno-octulosonate 8-phosphate phosphatase (KDO 8-P phosphatase): CH67_1407.
* 3-Deoxy-D-manno-octulosonate => CMP-3-deoxy-D-manno-octulosonate. CTP + 3-Deoxy-D-manno-octulosonate <=> Diphosphate + CMP-3-deoxy-D-manno-octulosonate (R03351, EC 2.7.7.38). Catalysed by 3-deoxy-manno-octulosonate cytidylyltransferase (CMP-KDO synthetase): kdsB (CH67_1789).
* Sedoheptulose 7-phosphate <=> D-glycero-beta-D-manno-Heptose 7-phosphate (R05645, EC 5.3.1.28). Catalysed by D-sedoheptulose 7-phosphate isomerase: gmhA (CH67_324).
* Sedoheptulose 7-phosphate <=> D-glycero-alpha-D-manno-Heptose 7-phosphate (R09769, EC 5.3.1.28). Catalysed by D-sedoheptulose 7-phosphate isomerase: gmhA.
* Octadecanoyl-[acyl-carrier protein] + H. pylori KDO2-lipid IVA <=> Stearoyl-KDO2-lipid IVA + Acyl-carrier protein (R12193, EC 2.3.1.-). Catalysed by Kdo2-lipid IVA lauroyltransferase/acyltransferase: CH67_443, CH67_444.
* D-Arabinose 5-phosphate <=> D-Ribulose 5-phosphate (R01530, EC 5.3.1.13). Catalysed by arabinose-5-phosphate isomerase: CH67_1831.
* 3-Deoxy-D-manno-octulosonyl-lipid IV(A) + CMP-3-deoxy-D-manno-octulosonate <=> Di[3-deoxy-D-manno-octulosonyl]-lipid IV(A) + CMP (R06285, EC 2.4.99.13). Catalysed by 3-deoxy-D-manno-octulosonic-acid transferase: CH67_858.

Name of this pathway: Lipopolysaccharide biosynthesis - Francisella tularensis subsp. holarctica VT68
KEGG pathway ftv00540
Class: Metabolism > Glycan biosynthesis and metabolism

Lipopolysaccharide (LPS) is the major component of the outer membrane of Gram-negative bacteria consisting of three domains: a hydrophobic anchor called lipid A, a non-repeating core oligosaccharide (OS) and a repetitive glycan polymer called O-antigen or O-polysaccharide (O-PS). The enzymes for the biosynthesis of lipid A are well conserved among Gram-negative bacterial species. The core OS connecting lipid A with O-antigen is divided into inner and outer parts. Five core types, K-12 and R1-R4, are identified in Escherichia coli, with the common inner part composed of Kdo (ketodeoxyoctulosonic acid) and Hep (heptose) residues and the outer part made of various sugar residues. O-antigen is the most variable part used for serotyping of pathogenic Escherichia coli, where about 170 types are known. All three domains are involved in toxicity, pathogenicity, antimicrobial resistance and other activities.
